Path2Models BMID000000141459: Reactions with no subsystem (part 2 of 6)
Organism: Escherichia coli O111:H- (strain 11128 / EHEC)
905 reactions and 654 genes.

- beta-D-glucose + alpha-maltoheptaose ⇌ alpha-maltohexaose + beta-maltose in the intracellular. MNXR39733_i, encoded by MetaCyc_GJCW_4375_MONOMER.
- starch + H2O ⇌ glucose + beta-maltose in the intracellular. MNXR61672_i (EC 3.2.1.1), encoded by MetaCyc_GJCW_2584_MONOMER or MetaCyc_GJCW_4545_MONOMER.
- starch + H2O ⇌ D-glucopyranose + linear maltodextrin + beta-maltose in the intracellular. MNXR62565_i (EC 3.2.1.-), encoded by MetaCyc_GJCW_2584_MONOMER or MetaCyc_GJCW_4545_MONOMER.
- linear maltodextrin + phosphate ⇌ linear maltodextrin + alpha-D-glucose 1-phosphate(2-) in the intracellular. 1,4-alpha-D-Glucan:orthophosphate alpha-D-glucosyltransferase (EC 2.4.1.1), encoded by MetaCyc_GJCW_889_MONOMER or MetaCyc_GJCW_4376_MONOMER or MetaCyc_GJCW_4389_MONOMER.
- H2O + glycogen ⇌ linear maltodextrin in the intracellular. MNXR63227_i (EC 3.2.1.68), encoded by MetaCyc_GJCW_4392_MONOMER.
- linear maltodextrin + alpha-D-glucose ⇌ linear maltodextrin + beta-maltose in the intracellular. MNXR62566_i (EC 2.4.1.25), encoded by MetaCyc_GJCW_4375_MONOMER.
- beta-D-glucose + alpha-maltotetraose ⇌ alpha-maltotriose + beta-maltose in the intracellular. MNXR39730_i (EC 2.4.1.25), encoded by MetaCyc_GJCW_4375_MONOMER.
- CoA + 1-O-acetylmaltose ⇌ acetyl-CoA(4-) + beta-maltose in the intracellular. MNXR37180_i (EC 2.3.1.79), encoded by MetaCyc_GJCW_502_MONOMER.
- H2O + alpha-maltotriose ⇌ beta-maltose + alpha-D-glucose in the intracellular. MNXR39720_i (EC 3.2.1.20), encoded by MetaCyc_GJCW_4633_MONOMER or MetaCyc_GJCW_4872_MONOMER.
- H2O + alpha-D-glucose ⇌ alpha-maltohexaose + alpha-D-glucose in the intracellular. MNXR61734_i (EC 3.2.1.1, 3.2.1.98), encoded by MetaCyc_GJCW_2584_MONOMER or MetaCyc_GJCW_4545_MONOMER.
- H2O + alpha-D-glucose ⇌ alpha-maltopentaose + alpha-D-glucose in the intracellular. MNXR61869_i (EC 3.2.1.1), encoded by MetaCyc_GJCW_2584_MONOMER or MetaCyc_GJCW_4545_MONOMER.
- alpha-D-glucose ⇌ starch in the intracellular. MNXR63373_i (EC 2.4.1.18), encoded by MetaCyc_GJCW_4393_MONOMER.
- starch + H2O ⇌ a large-branched glucan in the intracellular. MNXR22478_i (EC 3.2.1.1), encoded by MetaCyc_GJCW_2584_MONOMER or MetaCyc_GJCW_4545_MONOMER.
- alpha-D-glucose ⇌ glycogen in the intracellular. MNXR61970_i (EC 2.4.1.18), encoded by MetaCyc_GJCW_4393_MONOMER.
- glycogen ⇌ a glucosylated glycogenin in the intracellular. MNXR22897_i (EC 2.4.1.18), encoded by MetaCyc_GJCW_4393_MONOMER.
- a glucosylated glycogenin + UDP ⇌ a glucosylated glycogenin + UDP-D-glucose(2-) in the intracellular. MNXR63367_i (EC 2.4.1.11), encoded by MetaCyc_GJCW_4390_MONOMER.
- H(+) + UDP + galactosyl-(glucosyl)2-(heptosyl)3-Kdo2-lipid A-bisphosphate ⇌ UDP-D-glucose(2-) + galactosyl-glucosyl-(heptosyl)3-Kdo2-lipid A-bisphosphate in the intracellular. MNXR63880_i (EC 2.4.1.73), encoded by MetaCyc_GJCW_4605_MONOMER.
- H(+) + UDP + galactosyl-glucosyl-(heptosyl)3-Kdo2-lipid A-bisphosphate ⇌ UDP-alpha-D-galactose + glucosyl-(heptosyl)3-Kdo2-lipid A-bisphosphate in the intracellular. MNXR63879_i (EC 2.4.1.44), no gene assigned.
- H(+) + ADP + glucosyl-(heptosyl)3-Kdo2-lipid A-bisphosphate ⇌ ATP + glucosyl-(heptosyl)3-Kdo2-lipid A-phosphate in the intracellular. MNXR37957_i (EC 2.7.1.-), encoded by MetaCyc_GJCW_4604_MONOMER.
- H(+) + ADP + glucosyl-(heptosyl)3-Kdo2-lipid A-phosphate ⇌ ADP-L-glycero-beta-D-manno-heptose + glucosyl-(heptosyl)2-Kdo2-lipid A-phosphate in the intracellular. MNXR37956_i (EC 2.4.-.-), encoded by MetaCyc_GJCW_4608_MONOMER.
- H(+) + ADP + glucosyl-(heptosyl)2-Kdo2-lipid A-phosphate ⇌ ATP + glucosyl-(heptosyl)2-Kdo2-lipid A in the intracellular. MNXR37955_i (EC 2.7.1.-), encoded by MetaCyc_GJCW_4606_MONOMER.
- H(+) + UDP + glucosyl-(heptosyl)2-Kdo2-lipid A ⇌ UDP-D-glucose(2-) + (heptosyl)2-Kdo2-lipid A in the intracellular. MNXR63878_i (EC 2.4.1.-), encoded by MetaCyc_GJCW_4607_MONOMER.
- H(+) + ADP + (heptosyl)2-Kdo2-lipid A ⇌ ADP-L-glycero-beta-D-manno-heptose + heptosyl-Kdo2-lipid A in the intracellular. MNXR37951_i (EC 2.-.-.-), encoded by MetaCyc_GJCW_2710_MONOMER or MetaCyc_GJCW_4599_MONOMER or MetaCyc_GJCW_4600_MONOMER.
- H(+) + ADP + lipid A-core ⇌ ADP-L-glycero-beta-D-manno-heptose + galactosyl-(glucosyl)3-(heptosyl)3-Kdo2-lipid A-bisphosphate in the intracellular. MNXR37961_i (EC 2.4.-.-), no gene assigned.
- H(+) + UDP + galactosyl-(glucosyl)3-(heptosyl)3-Kdo2-lipid A-bisphosphate ⇌ UDP-D-glucose(2-) + galactosyl-(glucosyl)2-(heptosyl)3-Kdo2-lipid A-bisphosphate in the intracellular. MNXR63881_i (EC 2.4.1.58), encoded by MetaCyc_GJCW_4605_MONOMER.
- cellulose + UDP ⇌ cellulose + UDP-D-glucose(2-) in the intracellular. MNXR61899_i (EC 2.4.1.12), encoded by MetaCyc_GJCW_4495_MONOMER or MetaCyc_GJCW_4498_MONOMER.
- GDP(2-) + a 1,4-β-D-glucan ⇌ cellulose + GDP-D-glucose in the intracellular. MNXR61898_i (EC 2.4.1.29), encoded by MetaCyc_GJCW_4495_MONOMER or MetaCyc_GJCW_4498_MONOMER.
- cellodextrin ⇌ cellulose + H2O in the intracellular. MNXR49662_i (EC 3.2.1.4), encoded by MetaCyc_GJCW_4496_MONOMER or MetaCyc_GJCW_4895_MONOMER.
- 2 H(+) + ADP-L-glycero-beta-D-manno-heptose + Kdo2-lipid A(6-) ⇌ ADP + heptosyl-Kdo2-lipid A in the intracellular. MNXR37953_i (EC 2.4.-.-), encoded by MetaCyc_GJCW_4600_MONOMER.
- alpha-maltotetraose + alpha-D-glucose 1-phosphate(2-) ⇌ glycogen + phosphate in the intracellular. MNXR37145_i (EC 2.4.1.1), encoded by MetaCyc_GJCW_889_MONOMER or MetaCyc_GJCW_4376_MONOMER or MetaCyc_GJCW_4389_MONOMER.
- limit dextrin + alpha-D-glucose 1-phosphate(2-) ⇌ glycogen + phosphate in the intracellular. MNXR61973_i (EC 2.4.1.1), encoded by MetaCyc_GJCW_889_MONOMER or MetaCyc_GJCW_4376_MONOMER or MetaCyc_GJCW_4389_MONOMER.
- ADP + alpha-D-glucose ⇌ ADP-D-glucose + alpha-D-glucose in the intracellular. MNXR61972_i (EC 2.4.1.21), encoded by MetaCyc_GJCW_4390_MONOMER.
- phosphate + alpha-D-glucose ⇌ alpha-D-glucose 1-phosphate(2-) + alpha-D-glucose in the intracellular. MNXR63885_i (EC 2.4.1.1), encoded by MetaCyc_GJCW_889_MONOMER or MetaCyc_GJCW_4376_MONOMER or MetaCyc_GJCW_4389_MONOMER.
- a long-linear glucan + alpha-D-glucose ⇌ a short glucan in the intracellular. MNXR22483_i (EC 2.4.1.25), encoded by MetaCyc_GJCW_4375_MONOMER.
- H2O + a long-linear glucan ⇌ a short glucan in the intracellular. MNXR22480_i (EC 3.2.1.1), encoded by MetaCyc_GJCW_2584_MONOMER or MetaCyc_GJCW_4545_MONOMER.
- H2O + alpha-D-glucose ⇌ alpha-D-glucose + alpha-D-glucose in the intracellular. MNXR62020_i (EC 3.2.1.20), encoded by MetaCyc_GJCW_4633_MONOMER or MetaCyc_GJCW_4872_MONOMER.
- H2O + alpha-maltose ⇌ 2 alpha-D-glucose in the intracellular. MNXR14493_i (EC 3.2.1.107, 3.2.1.20, 3.2.1.22, 3.2.1.48, 3.2.1.84), encoded by MetaCyc_GJCW_4633_MONOMER or MetaCyc_GJCW_4872_MONOMER.
- H2O + alpha-D-glucose 1-phosphate(2-) ⇌ D-glucopyranose + phosphate in the intracellular. D-Glucose-1-phosphate phosphohydrolase (EC 3.1.3.10), encoded by MetaCyc_GJCW_1149_MONOMER.
- D-glucopyranose ⇌ keto-D-fructose in the intracellular. MNXR61962_i (EC 5.3.1.5), encoded by MetaCyc_GJCW_4539_MONOMER.
- alpha-maltotriose + glucan ⇌ D-glucopyranose + glucan in the intracellular. MNXR62592_i (EC 2.4.1.25), encoded by MetaCyc_GJCW_4375_MONOMER.
- alpha-maltotriose + alpha-D-glucose 1-phosphate(2-) ⇌ alpha-maltotetraose + phosphate in the intracellular. MNXR39737_i (EC 2.4.1.1), encoded by MetaCyc_GJCW_889_MONOMER or MetaCyc_GJCW_4376_MONOMER or MetaCyc_GJCW_4389_MONOMER.
- H2O + limit dextrin ⇌ alpha-maltotetraose + a debranched limit dextrin in the intracellular. MNXR63884_i (EC 3.2.1.33), encoded by MetaCyc_GJCW_4392_MONOMER.
- alpha-D-glucose 1-phosphate(2-) ⇌ a debranched limit dextrin + phosphate in the intracellular. MNXR37839_i (EC 2.4.1.1), encoded by MetaCyc_GJCW_889_MONOMER or MetaCyc_GJCW_4376_MONOMER or MetaCyc_GJCW_4389_MONOMER.
- a linear malto-oligosaccharide + phosphate ⇌ a linear malto-oligosaccharide + alpha-D-glucose 1-phosphate(2-) in the intracellular. MNXR37560_i (EC 2.4.1.1), encoded by MetaCyc_GJCW_889_MONOMER or MetaCyc_GJCW_4376_MONOMER or MetaCyc_GJCW_4389_MONOMER.
- a long-linear glucan + phosphate ⇌ a long-linear glucan + alpha-D-glucose 1-phosphate(2-) in the intracellular. MNXR37629_i (EC 2.4.1.1), encoded by MetaCyc_GJCW_889_MONOMER or MetaCyc_GJCW_4376_MONOMER or MetaCyc_GJCW_4389_MONOMER.
- beta-D-glucose 1-phosphate(2-) ⇌ alpha-D-glucose 1-phosphate(2-) in the intracellular. MNXR37313_i, no gene assigned.
- CoA + 4-hydroxybenzoyl-acetyl-CoA ⇌ acetyl-CoA(4-) + 4-hydroxybenzoyl-CoA(4-) in the intracellular. MNXR21332_i (EC 2.3.1.16), encoded by MetaCyc_GJCW_4838_MONOMER.
- H(+) + CoA + N(1)-acetylsperminium(3+) ⇌ acetyl-CoA(4-) + spermine(4+) in the intracellular. MNXR1597_i (EC 2.3.1.57, 2.6.1.29), encoded by MetaCyc_GJCW_2110_MONOMER.
- CoA + 3-oxodecanoyl-CoA ⇌ acetyl-CoA(4-) + octanoyl-CoA(4-) in the intracellular. MNXR63113_i (EC 2.3.1.16), encoded by MetaCyc_GJCW_4838_MONOMER.
- H(+) + CoA + Aliphatic-N-Acetyl-Diamines ⇌ an aliphatic α,ω-diamine + acetyl-CoA(4-) in the intracellular. MNXR20296_i (EC 2.3.1.57), encoded by MetaCyc_GJCW_2110_MONOMER.
- H(+) + CoA + N(1)-acetylspermidine ⇌ spermidine(3+) + acetyl-CoA(4-) in the intracellular. MNXR4886_i (EC 2.3.1.57), no gene assigned.
- CoA + 3,22-dioxochol-4-en-24-oyl-CoA ⇌ acetyl-CoA(4-) + 3-oxo-23,24-bisnorchol-4-en-22-oyl-CoA in the intracellular. MNXR22325_i (EC 2.3.1.16), encoded by MetaCyc_GJCW_4838_MONOMER.
- CoA + 3-oxohexanoyl-CoA ⇌ acetyl-CoA(4-) + butanoyl-CoA in the intracellular. MNXR62627_i (EC 2.3.1.16), encoded by MetaCyc_GJCW_4838_MONOMER.
- CoA + 3-oxo-fatty acyl-CoA(4-) ⇌ acetyl-CoA(4-) + a 2,3,4-saturated fatty acyl CoA in the intracellular. MNXR61995_i (EC 2.3.1.16), encoded by MetaCyc_GJCW_4838_MONOMER.
- an oxidized electron-transfer flavoprotein + a 2,3,4-saturated fatty acyl CoA ⇌ a reduced electron-transfer flavoprotein + a trans-2-enoyl-CoA in the intracellular. MNXR61857_i (EC 1.3.8.-), encoded by MetaCyc_GJCW_252_MONOMER or MetaCyc_GJCW_2228_MONOMER.
- an oxidized electron-transfer flavoprotein + isovaleryl-CoA ⇌ a reduced electron-transfer flavoprotein + 3-methylcrotonyl-CoA in the intracellular. MNXR63858_i (EC 1.3.8.4), encoded by MetaCyc_GJCW_5220_MONOMER.
- an oxidized electron-transfer flavoprotein + decanoyl-CoA ⇌ a reduced electron-transfer flavoprotein + trans-dec-2-enoyl-CoA in the intracellular. MNXR63112_i (EC 1.3.8.7), encoded by MetaCyc_GJCW_252_MONOMER or MetaCyc_GJCW_2228_MONOMER.
- an oxidized electron-transfer flavoprotein + a medium-chain 2,3,4-saturated fatty acyl CoA ⇌ a reduced electron-transfer flavoprotein + a medium-chain trans-2,3-dehydroacyl-CoA in the intracellular. MNXR62459_i (EC 1.3.8.7), encoded by MetaCyc_GJCW_252_MONOMER or MetaCyc_GJCW_2228_MONOMER.
- crotonoyl-CoA(4-) + a reduced electron-transfer flavoprotein ⇌ an oxidized electron-transfer flavoprotein + butanoyl-CoA in the intracellular. MNXR20180_i (EC 1.3.8.1), no gene assigned.
- an oxidized electron-transfer flavoprotein + 2-methylbutanoyl-CoA ⇌ a reduced electron-transfer flavoprotein + 2-methylbut-2-enoyl-CoA in the intracellular. MNXR36760_i (EC 1.3.8.5), no gene assigned.
- H2O + 2-methylbut-2-enoyl-CoA ⇌ 2-methyl-3-hydroxybutyryl-CoA in the intracellular. MNXR64201_i (EC 4.2.1.17), encoded by MetaCyc_GJCW_1835_MONOMER or MetaCyc_GJCW_4839_MONOMER.
- H(+) + NADH(2-) + 2-methylacetoacetyl-CoA(4-) ⇌ 2-methyl-3-hydroxybutyryl-CoA + NAD(+) in the intracellular. MNXR61443_i (EC 1.1.1.178), no gene assigned.
- H2O + octanal + NAD(+) ⇌ 2 H(+) + NADH(2-) + octanoate in the intracellular. MNXR20704_i (EC 1.2.1.3), encoded by MetaCyc_GJCW_1976_MONOMER or MetaCyc_GJCW_3277_MONOMER or MetaCyc_GJCW_4562_MONOMER.
- NH4(+) + 2 H2O + 3 NAD(+) ⇌ nitrite + 3 NADH(2-) + 4 H(+) in the intracellular. RXN-13854, encoded by MetaCyc_GJCW_5139_MONOMER or MetaCyc_GJCW_5140_MONOMER.
- H(+) + NADH(2-) + 3-dehydro-2-deoxy-D-gluconate ⇌ 2-deoxy-D-gluconate + NAD(+) in the intracellular. R04049 (EC 1.1.1.125), encoded by MetaCyc_GJCW_3697_MONOMER.
- H(+) + NADH(2-) + a [2-oxoglutarate dehydrogenase E2 protein] N6-lipoyl-L-lysine ⇌ a [2-oxoglutarate dehydrogenase E2 protein] N6-dihydrolipoyl-L-lysine + NAD(+) in the intracellular. MNXR22917_i (EC 1.8.1.4), no gene assigned.
- H(+) + a [2-oxoglutarate dehydrogenase E2 protein] N6-dihydrolipoyl-L-lysine + succinyl-CoA ⇌ CoA + a [2-oxoglutarate dehydrogenase E2 protein] N6-S-succinyldihydrolipoyl-L-lysine in the intracellular. MNXR63852_i (EC 2.3.1.61), no gene assigned.
- 2 H(+) + a [2-oxoglutarate dehydrogenase E2 protein] N6-lipoyl-L-lysine + 2-oxoglutarate ⇌ a [2-oxoglutarate dehydrogenase E2 protein] N6-S-succinyldihydrolipoyl-L-lysine + CO(2) in the intracellular. MNXR19607_i (EC 1.2.4.2), encoded by MetaCyc_GJCW_763_MONOMER.
- H(+) + (R)-methylmalonyl-CoA ⇌ CO(2) + propanoyl-CoA in the intracellular. MNXR63862_i (EC 4.1.1.41), encoded by MetaCyc_GJCW_3786_MONOMER.
- propionate + succinyl-CoA ⇌ succinate(2-) + propanoyl-CoA in the intracellular. MNXR63861_i (EC 2.8.3.-), encoded by MetaCyc_GJCW_3787_MONOMER.
- phosphate + propanoyl-CoA ⇌ CoA + propanoyl phosphate in the intracellular. MNXR62082_i (EC 2.3.1.-), encoded by MetaCyc_GJCW_3140_MONOMER.
- H(+) + NADPH + acryloyl-CoA(4-) ⇌ NADP(+) + propanoyl-CoA in the intracellular. MNXR63690_i (EC 1.3.1.84), encoded by MetaCyc_GJCW_382_MONOMER.
- H(+) + CoA + ATP + NADPH + 3-hydroxypropanoate ⇌ diphosphate(3-) + AMP + H2O + NADP(+) + propanoyl-CoA in the intracellular. MNXR63654_i, encoded by MetaCyc_GJCW_382_MONOMER.
- diphosphate(3-) + AMP + propanoyl-CoA ⇌ CoA + ATP + propionate in the intracellular. MNXR62077_i (EC 6.2.1.17), encoded by MetaCyc_GJCW_382_MONOMER.
- H2O + oxaloacetate + propanoyl-CoA ⇌ H(+) + CoA + (2S,3S)-2-methylcitrate(3-) in the intracellular. MNXR61478_i (EC 2.3.3.5), encoded by MetaCyc_GJCW_380_MONOMER.
- (Z)-but-2-ene-1,2,3-tricarboxylate + H2O ⇌ (2S,3S)-2-methylcitrate(3-) in the intracellular. MNXR33677_i (EC 4.2.1.79), encoded by MetaCyc_GJCW_381_MONOMER.
- H2O + trans-2-methylaconitate ⇌ (2S,3S)-2-methylcitrate(3-) in the intracellular. MNXR34061_i (EC 4.2.1.117), encoded by MetaCyc_GJCW_381_MONOMER.
- CoA + 3α,7α-dihydroxy-24-oxo-5β-cholestanoyl CoA ⇌ chenodeoxycholoyl-CoA + propanoyl-CoA in the intracellular. MNXR63834_i (EC 2.3.1.176), encoded by MetaCyc_GJCW_4838_MONOMER.
- CoA + 3alpha,7alpha,12alpha-trihydroxy-24-oxo-5beta-cholestan-26-oyl-CoA(4-) ⇌ choloyl-CoA + propanoyl-CoA in the intracellular. MNXR61505_i (EC 2.3.1.176), encoded by MetaCyc_GJCW_4838_MONOMER.
- CoA + 2-methylacetoacetyl-CoA(4-) ⇌ acetyl-CoA(4-) + propanoyl-CoA in the intracellular. MNXR62028_i (EC 2.3.1.9), encoded by MetaCyc_GJCW_1845_MONOMER.
- CoA + β-ketovaleryl-CoA ⇌ acetyl-CoA(4-) + propanoyl-CoA in the intracellular. MNXR62625_i (EC 2.3.1.9), encoded by MetaCyc_GJCW_1845_MONOMER.
- formate + propanoyl-CoA ⇌ CoA + 2-oxobutanoate in the intracellular. MNXR61996_i (EC 2.3.1.-), encoded by MetaCyc_GJCW_4075_MONOMER.
- H(+) + CoA + dTDP-4-acetamido-4,6-dideoxy-D-galactose ⇌ dTDP-4-amino-4,6-dideoxy-D-galactose + acetyl-CoA(4-) in the intracellular. TDPFUCACTRANS-RXN.c (EC 2.3.1.-, 2.3.1.210), encoded by MetaCyc_GJCW_4778_MONOMER.
- CoA + N-acetoxyarylamine ⇌ an N-hydroxy-arylamine + acetyl-CoA(4-) in the intracellular. Acetyl-CoA:N-hydroxyarylamine O-acetyltransferase (EC 2.3.1.118), encoded by MetaCyc_GJCW_1909_MONOMER.
- CoA + acetoacetyl-CoA ⇌ 2 acetyl-CoA(4-) in the intracellular. MNXR61851_i (EC 2.3.1.9), encoded by MetaCyc_GJCW_1845_MONOMER.
- 3 H(+) + acetyl-CoA(4-) + 3-hydroxyadipyl-CoA ⇌ CoA + 2-[(1R,6S)-1,6-dihydroxycyclohexa-2,4-dien-1-yl]acetyl-coA + 2 H2O in the intracellular. MNXR55229_i, encoded by MetaCyc_GJCW_1841_MONOMER.
- H(+) + ADP + phosphate + malonyl-CoA ⇌ acetyl-CoA(4-) + ATP + bicarbonate in the intracellular. MNXR61852_i (EC 6.4.1.2), encoded by MetaCyc_GJCW_3159_MONOMER or MetaCyc_GJCW_4217_MONOMER.
- H(+) + a carboxylated-biotinylated [BCCP dimer] + ADP + phosphate ⇌ ATP + bicarbonate + a biotinylated [BCCP dimer] in the intracellular. MNXR20175_i (EC 6.3.4.14), encoded by MetaCyc_GJCW_4217_MONOMER.
- 2 H(+) + carbamoyl phosphate(2-) + 2 ADP + phosphate ⇌ NH4(+) + 2 ATP + bicarbonate in the intracellular. R07641 (EC 6.3.4.16, 6.3.5.5), encoded by MetaCyc_GJCW_32_MONOMER or MetaCyc_GJCW_33_MONOMER.
- H2O + cystathionine ⇌ homocysteine zwitterion + NH4(+) + pyruvate in the intracellular. Cystathionine L-homocysteine-lyase (deaminating) (EC 4.4.1.8), encoded by ECO111_2091 or ECO111_3541 or ECO111_3835.
- H(+) + 2 L-methionine zwitterion ⇌ S-methyl-L-methionine zwitterion + homocysteine zwitterion in the intracellular. MNXR2930_i (EC 2.1.1.10), encoded by MetaCyc_GJCW_4824_MONOMER.
- H2O + monocarboxylic acid amide ⇌ H(+) + NH4(+) + fatty acid anion in the intracellular. Monocarboxylic acid amide amidohydrolase (EC 3.5.1.4), encoded by MetaCyc_GJCW_669_MONOMER or MetaCyc_GJCW_5221_MONOMER.
- H(+) + fatty acid anion + phosphate ⇌ acyl monophosphate + H2O in the intracellular. Acyl phosphate phosphohydrolase (EC 3.6.1.7), encoded by MetaCyc_GJCW_1067_MONOMER.
- H2O + aldehyde + NADP(+) ⇌ 2 H(+) + NADPH + fatty acid anion in the intracellular. aldehyde:NADP+ oxidoreductase (EC 1.2.1.4, 1.2.1.5), encoded by MetaCyc_GJCW_1976_MONOMER or MetaCyc_GJCW_3277_MONOMER or MetaCyc_GJCW_4562_MONOMER.
- H2O + acyl-CoA ⇌ H(+) + CoA + fatty acid anion in the intracellular. Acyl-CoA hydrolase (EC 3.1.2.18, 3.1.2.19, 3.1.2.20), encoded by MetaCyc_GJCW_495_MONOMER or MetaCyc_GJCW_774_MONOMER.
- H(+) + fatty acid anion + a primary alcohol ⇌ carboxylic ester + H2O in the intracellular. Carboxylic-ester hydrolase (EC 3.1.1.1), encoded by MetaCyc_GJCW_4371_MONOMER.
- 7 H(+) + nitrite + 6 a reduced cytochrome c552 ⇌ 6 an oxidized cytochrome c552 + NH4(+) + 2 H2O in the intracellular. MNXR24220_i (EC 1.7.2.2), encoded by MetaCyc_GJCW_5142_MONOMER.
- 7 H(+) + nitrite + 6 a reduced c-type cytochrome ⇌ NH4(+) + 2 H2O + 6 ferricytochrome c in the intracellular. MNXR61471_i (EC 1.7.2.2), encoded by MetaCyc_GJCW_5139_MONOMER or MetaCyc_GJCW_5140_MONOMER.
- (S)-lactate + 2 ferricytochrome c ⇌ 2 a reduced c-type cytochrome + pyruvate in the intracellular. MNXR61999_i (EC 1.1.2.3), encoded by MetaCyc_GJCW_4584_MONOMER.
- H2O + 2 ferricytochrome c + trimethylamine ⇌ 2 H(+) + 2 a reduced c-type cytochrome + trimethylamine N-oxide in the intracellular. MNXR61472_i (EC 1.7.2.3), encoded by MetaCyc_GJCW_2529_MONOMER.
- H2O + nitric oxide + ferricytochrome c ⇌ 2 H(+) + nitrite + a reduced c-type cytochrome in the intracellular. MNXR62051_i (EC 1.7.2.1), encoded by MetaCyc_GJCW_5139_MONOMER or MetaCyc_GJCW_5140_MONOMER.
- 2 H2O + 2 ferricytochrome c ⇌ 2 a reduced c-type cytochrome + hydrogen peroxide in the intracellular. MNXR61915_i (EC 1.11.1.5), encoded by MetaCyc_GJCW_4483_MONOMER.
- 2 H2O + 4 ferricytochrome c ⇌ 4 a reduced c-type cytochrome + dioxygen in the intracellular. MNXR61914_i (EC 1.9.3.1), no gene assigned.
- 3 H(+) + a reduced c-type cytochrome + nitric oxide ⇌ ferricytochrome c + hydroxylamine in the intracellular. MNXR63083_i (EC 1.7.2.-), no gene assigned.
- H2O + 2 ferricytochrome c + dinitrogen ⇌ 2 H(+) + 2 a reduced c-type cytochrome + dinitrogen oxide in the intracellular. MNXR62554_i (EC 1.7.2.4), no gene assigned.
- H2O + 2 ferricytochrome c + dinitrogen oxide ⇌ 2 H(+) + 2 a reduced c-type cytochrome + 2 nitric oxide in the intracellular. MNXR62050_i (EC 1.7.2.5), no gene assigned.
- dioxygen + dinitrogen ⇌ 2 nitric oxide in the intracellular. R09996, no gene assigned.
- pyruvate + hydroxylamine ⇌ H2O + pyruvate oxime in the intracellular. MNXR22557_i, no gene assigned.
- hydrogen peroxide + a 2-oxocarboxylate ⇌ a (2S)-2-hydroxycarboxylate + dioxygen in the intracellular. (S)-2-Hydroxy-acid:oxygen 2-oxidoreductase (EC 1.1.3.15), encoded by MetaCyc_GJCW_3934_MONOMER.
- H(+) + 2-iminoacetate + hydrogen peroxide ⇌ glycine + dioxygen in the intracellular. MNXR22261_i (EC 1.4.3.19), no gene assigned.
- H(+) + glycine + succinyl-CoA ⇌ CoA + CO(2) + 5-aminolevulinate in the intracellular. MNXR61836_i (EC 2.3.1.37), encoded by MetaCyc_GJCW_4596_MONOMER.
- glycine + a [glycine-cleavage complex H protein] N6-lipoyl-L-lysine ⇌ a [glycine-cleavage complex H protein] N6-aminomethyldihydrolipoyl-L-lysine + CO(2) in the intracellular. MNXR20389_i (EC 1.4.4.2), encoded by MetaCyc_GJCW_3769_MONOMER.
- H(+) + pyruvate + a [pyruvate dehydrogenase E2 protein] N6-lipoyl-L-lysine ⇌ CO(2) + a [pyruvate dehydrogenase E2 protein] N6-S-acetyldihydrolipoyl-L-lysine in the intracellular. MNXR24112_i (EC 1.2.4.1), encoded by MetaCyc_GJCW_970_MONOMER.
- Thiamine diphosphate + a [pyruvate dehydrogenase E2 protein] N6-S-acetyldihydrolipoyl-L-lysine ⇌ a [pyruvate dehydrogenase E2 protein] N6-lipoyl-L-lysine + 2-Hydroxyethyl-ThPP in the intracellular. MNXR62612_i, encoded by MetaCyc_GJCW_970_MONOMER.
- pyruvate + 2-Hydroxyethyl-ThPP ⇌ H(+) + 2-acetyllactate + Thiamine diphosphate in the intracellular. 2-Acetolactate pyruvate-lyase (carboxylating) (EC 2.2.1.6), encoded by ECO111_0080 or ECO111_0081 or ECO111_4494 or ECO111_4495 or ECO111_4594 or ECO111_4595.
- H(+) + 2-acetyllactate + an oxidized electron acceptor ⇌ CO(2) + butane-2,3-dione + AH2 in the intracellular. MNXR63289_i, no gene assigned.
- pyruvate + AH2 ⇌ (S)-lactate + an oxidized electron acceptor in the intracellular. MNXR62000_i, encoded by MetaCyc_GJCW_4584_MONOMER.
- AH2 + (2E)-3-[(3aS,4S,5R,7aS)-5-hydroxy-7a-methyl-1-oxo-octahydro-1H-inden-4-yl]prop-2-enoyl-CoA ⇌ 5-hydroxy-3-[(3aS,4S,5R,7aS)-7a-methyl-1,5-dioxo-octahydro-1H-inden-4-yl]propanoyl-CoA + an oxidized electron acceptor in the intracellular. MNXR62680_i (EC 1.3.99.-), no gene assigned.
- H(+) + NADPH + 3-[(3aS,4S,7aS)-7a-methyl-1,5-dioxo-octahydro-1H-inden-4-yl]propanoyl-CoA ⇌ 5-hydroxy-3-[(3aS,4S,5R,7aS)-7a-methyl-1,5-dioxo-octahydro-1H-inden-4-yl]propanoyl-CoA + NADP(+) in the intracellular. MNXR22342_i (EC 1.1.1.145), no gene assigned.
- 2 H(+) + riboflavin + NADPH ⇌ H(+) + reduced riboflavin + NADP(+) in the intracellular. reduced-riboflavin:NADP+ oxidoreductase (EC 1.5.1.30, 1.5.1.41), encoded by MetaCyc_GJCW_1036_MONOMER.
- H(+) + (S)-2-hydroxy-2-ethyl-3-oxobutanoate + NADPH ⇌ (2R,3R)-2,3-dihydroxy-3-methylpentanoate + NADP(+) in the intracellular. MNXR3146_i (EC 1.1.1.86), encoded by MetaCyc_GJCW_4762_MONOMER.
- glycolaldehyde + H(+) + NADPH ⇌ ethylene glycol + NADP(+) in the intracellular. RXN-14023, encoded by MetaCyc_GJCW_1976_MONOMER or MetaCyc_GJCW_3277_MONOMER or MetaCyc_GJCW_4562_MONOMER.
- H(+) + H(+) + apo-4'-lycopenoate + NADPH ⇌ apo-4'-lycopenal + H2O + NADP(+) in the intracellular. MNXR62516_i (EC 1.2.1.-), encoded by MetaCyc_GJCW_1976_MONOMER or MetaCyc_GJCW_3277_MONOMER or MetaCyc_GJCW_4562_MONOMER.
- H(+) + NADPH + 7,8-dihydromonapterin ⇌ tetrahydromonapterin + NADP(+) in the intracellular. MNXR63938_i (EC 1.5.1.-), encoded by MetaCyc_GJCW_2134_MONOMER.
- a quinone + NADPH ⇌ NADP(+) + semiquinone in the intracellular. NADPH2:quinone oxidoreductase (EC 1.6.5.5), encoded by MetaCyc_GJCW_3984_MONOMER or MetaCyc_GJCW_5117_MONOMER.
- H(+) + a trans-Δ3-cis-Δ7-tetradecenoyl-[acp] + NADPH ⇌ a cis-Δ7-tetradecenoyl-[acp] + NADP(+) in the intracellular. MNXR20967_i (EC 1.3.1.10), no gene assigned.
- a 3-oxo-cis-Δ9-hexadecenoyl-[acp] + CO(2) + holo-[acyl-carrier protein] ⇌ a cis-Δ7-tetradecenoyl-[acp] + a malonyl-[acp] in the intracellular. MNXR37316_i (EC 2.3.1.41), no gene assigned.
- a palmitoyl-[acp] + a malonyl-[acp] ⇌ a 3-oxo-stearoyl-[acp] + CO(2) + holo-[acyl-carrier protein] in the intracellular. RXN3O-1803, no gene assigned.
- H(+) + a palmitoyl-[acp] + malonyl-CoA ⇌ a 3-oxo-stearoyl-[acp] + CoA + CO(2) in the intracellular. MNXR63788_i (EC 2.3.1.41), no gene assigned.
- H(+) + a 3-oxo-stearoyl-[acp] + NADPH ⇌ a (R)-3-hydroxystearoyl-[acp] + NADP(+) in the intracellular. MNXR23932_i (EC 1.1.1.100), no gene assigned.
- a trans-octadec-2-enoyl-[acp] + H2O ⇌ a (R)-3-hydroxystearoyl-[acp] in the intracellular. MNXR23933_i (EC 4.2.1.59), no gene assigned.
- H(+) + a trans-Δ3-cis-Δ9-hexadecenoyl-[acp] + NADPH ⇌ NADP(+) + a palmitoleoyl-[acp] in the intracellular. MNXR20971_i (EC 1.3.1.10), no gene assigned.
- H2O + a palmitoleoyl-[acp] ⇌ H(+) + holo-[acyl-carrier protein] + palmitoleate in the intracellular. MNXR37888_i (EC 3.1.2.14), no gene assigned.
- stearate + ATP + holo-[acyl-carrier protein] ⇌ diphosphate(3-) + AMP + a stearoyl-[acp] in the intracellular. MNXR62886_i (EC 6.2.1.20), encoded by MetaCyc_GJCW_3689_MONOMER.
- H2O + a stearoyl-[acp] ⇌ H(+) + stearate + holo-[acyl-carrier protein] in the intracellular. MNXR63775_i (EC 3.1.2.14), no gene assigned.
- ATP + laurate + holo-[acyl-carrier protein] ⇌ diphosphate(3-) + AMP + a dodecanoyl-[acp] in the intracellular. MNXR54932_i (EC 6.2.1.20), encoded by MetaCyc_GJCW_3689_MONOMER.
- 2'-deoxyribonucleoside triphosphate + DNA ⇌ diphosphate(3-) + DNA in the intracellular. Deoxynucleoside triphosphate:DNA deoxynucleotidyltransferase (EC 2.7.7.31, 2.7.7.49, 2.7.7.7), encoded by MetaCyc_GJCW_62_MONOMER or MetaCyc_GJCW_187_MONOMER or MetaCyc_GJCW_220_MONOMER or MetaCyc_GJCW_304_MONOMER or MetaCyc_GJCW_516_MONOMER or MetaCyc_GJCW_683_MONOMER or MetaCyc_GJCW_1557_MONOMER or MetaCyc_GJCW_2417_MONOMER or MetaCyc_GJCW_4684_MONOMER or MetaCyc_GJCW_4856_MONOMER or MetaCyc_GJCW_5340_MONOMER.
- H2O + DNA ⇌ DNA + a nucleoside monophosphate in the intracellular. MNXR61634_i (EC 3.1.11.1), encoded by MetaCyc_GJCW_2823_MONOMER.
- H2O + oligonucleotide ⇌ a nucleoside monophosphate + oligonucleotide in the intracellular. MNXR61670_i (EC 3.1.4.1), encoded by MetaCyc_GJCW_2823_MONOMER.
- a tRNA precursor with a short 3' extension ⇌ an uncharged tRNA + a nucleoside monophosphate in the intracellular. MNXR38002_i (EC 3.1.13.5), encoded by MetaCyc_GJCW_2373_MONOMER.
- ribonucleoside diphosphate + an uncharged tRNA ⇌ a tRNA precursor with a short 3' extension + phosphate in the intracellular. MNXR38000_i (EC 2.7.7.56), encoded by MetaCyc_GJCW_4619_MONOMER.
- a tRNA precursor with a 5' extension and a short 3' extension ⇌ a single-stranded RNA + a tRNA precursor with a short 3' extension in the intracellular. MNXR19665_i (EC 3.1.26.5), encoded by MetaCyc_GJCW_2181_MONOMER or MetaCyc_GJCW_4208_MONOMER.
- RNase E degradation substrate mRNA ⇌ a single-stranded RNA in the intracellular. MNXR19661_i (EC 3.1.26.12), encoded by MetaCyc_GJCW_2181_MONOMER or MetaCyc_GJCW_4208_MONOMER.
- RNase E mRNA processing substrate ⇌ RNase E processing product mRNA + a single-stranded RNA in the intracellular. MNXR24321_i (EC 3.1.26.12), encoded by MetaCyc_GJCW_2181_MONOMER or MetaCyc_GJCW_4208_MONOMER.
- 5S rRNA + 2 a single-stranded RNA ⇌ 9S rRNA in the intracellular. MNXR24322_i (EC 3.1.26.12), encoded by MetaCyc_GJCW_2181_MONOMER or MetaCyc_GJCW_4208_MONOMER.
- RNase III mRNA processing substrate ⇌ RNase III processing product mRNA + 2 a single-stranded RNA in the intracellular. MNXR19663_i (EC 3.1.26.3), encoded by MetaCyc_GJCW_2181_MONOMER or MetaCyc_GJCW_3400_MONOMER or MetaCyc_GJCW_4208_MONOMER.
- a tRNA precursor with a 5' extension ⇌ a single-stranded RNA + an uncharged tRNA in the intracellular. MNXR24308_i (EC 3.1.26.5), encoded by MetaCyc_GJCW_2181_MONOMER or MetaCyc_GJCW_4208_MONOMER.
- RNase G degradation substrate mRNA ⇌ 2 a single-stranded RNA in the intracellular. MNXR24323_i (EC 3.1.26.12), encoded by MetaCyc_GJCW_2181_MONOMER or MetaCyc_GJCW_4208_MONOMER.
- H2O + nicotinamide + ADP ribose 1'',2''-cyclic phosphate + an uncharged tRNA ⇌ NAD(+) + a 2'-phospho-[ligated tRNA] in the intracellular. MNXR19554_i (EC 2.7.1.160), encoded by MetaCyc_GJCW_5385_MONOMER.
- diphosphate(3-) + AMP + a 2'-phospho-[ligated tRNA] ⇌ a 5' half-tRNA molecule with a 2',3' cyclic phosphate on its 3' end + ATP + a 3' half-tRNA molecule with a hydroxyl on its 5' end in the intracellular. MNXR21892_i (EC 6.5.1.-), encoded by MetaCyc_GJCW_691_MONOMER.
- a 3' half-tRNA molecule with a hydroxyl on its 5' end ⇌ a ligated tRNA in the intracellular. MNXR24190_i (EC 6.5.1.-), encoded by MetaCyc_GJCW_150_MONOMER.
- H(+) + NADH(2-) + a trans-octadec-2-enoyl-[acp] ⇌ a stearoyl-[acp] + NAD(+) in the intracellular. MNXR23934_i (EC 1.3.1.9), no gene assigned.
- H(+) + NADPH + a stearoyl-[acp] ⇌ octadecanal + NADP(+) + holo-[acyl-carrier protein] in the intracellular. MNXR62451_i (EC 1.2.1.80), no gene assigned.
- H2O + octadecanal ⇌ H(+) + heptadecane + formate in the intracellular. MNXR62898_i (EC 4.1.99.-), no gene assigned.
- H2O + heptadecane + formate + 2 NADP(+) ⇌ H(+) + octadecanal + dioxygen + 2 NADPH in the intracellular. Octadecanal alkane-lyase (EC 4.1.99.5), no gene assigned.
- H(+) + (2Z,4E)-2-hydroxy-6-oxonona-2,4-diene-1,9-dioate ⇌ dioxygen + 3-(2,3-dihydroxyphenyl)propanoate in the intracellular. MNXR61452_i (EC 1.13.11.16), encoded by MetaCyc_GJCW_394_MONOMER.
- a 7,8-dihydroxy-long-chain acyl-[acp]: + dioxygen + a reduced flavodoxin ⇌ 7-oxoheptanoyl-[acyl-carrier-protein]: + an n-alkanal + 2 H2O + an oxidized flavodoxin in the intracellular. RXN-13991, no gene assigned.
- acyl-[acyl-carrier protein] + 2 a reduced flavodoxin + 3 dioxygen ⇌ a pimelyl-[acp] + an n-alkanal + 2 an oxidized flavodoxin + 3 H2O + H(+) in the intracellular. RXN-13834, no gene assigned.
- H(+) + a pimelyl-[acp] + methanol ⇌ a pimelyl-[acp] methyl ester + H2O in the intracellular. MNXR21513_i (EC 3.1.1.85), no gene assigned.
- H(+) + an enoylpimelyl-[acp] methyl ester + NADPH ⇌ a pimelyl-[acp] methyl ester + NADP(+) in the intracellular. MNXR21512_i (EC 1.3.1.10), no gene assigned.
- H(+) + oxalatosuccinate(3-) + NADPH ⇌ D-threo-isocitrate(3-) + NADP(+) in the intracellular. MNXR5632_i (EC 1.1.1.-, 1.1.1.42), no gene assigned.